Path2Models BMID000000142719: Reactions with no subsystem
Organism: Pleurocapsa sp. PCC 7327
18 reactions and 26 genes.

- AH2 + fumarate(2-) ⇌ succinate(2-) + an oxidized electron acceptor in the intracellular. succinate:acceptor oxidoreductase (EC 1.3.99.1), encoded by Ple7327_4246 or Ple7327_4517. KEGG R00412.
- H(+) + thioredoxin + trioxidosulfanidosulfate(1-) + O-acetyl-L-serine zwitterion ⇌ thioredoxin disulfide + acetate + L-cysteine zwitterion + HSO(3)(-) in the intracellular. O3-acetyl-L-serine:thiosulfate 2-amino-2-carboxyethyltransferase (reducing, L-cysteine-forming) (EC 2.5.1.47, 2.5.1.49, 4.2.99.8), encoded by Ple7327_1840 or Ple7327_3546. KEGG R04859.
- citrate ⇌ acetate + oxaloacetate in the intracellular. citrate oxaloacetate-lyase (forming acetate from the pro-S carboxymethyl group of citrate) (EC 4.1.3.6), encoded by Ple7327_3291. KEGG R00362.
- pyruvate + 2-Hydroxyethyl-ThPP ⇌ H(+) + 2-acetyllactate + Thiamine diphosphate in the intracellular. 2-Acetolactate pyruvate-lyase (carboxylating) (EC 2.2.1.6), encoded by Ple7327_2233 or Ple7327_4117 or Ple7327_4243. KEGG R03050, R04672.
- coenzyme M + Coenzyme B ⇌ CoM-S-S-CoB(4-) in the intracellular. Coenzyme B:coenzyme M:methanophenazine oxidoreductase (EC 1.8.98.1), encoded by Ple7327_1820. KEGG R09092.
- isocitrate(3-) ⇌ citrate in the intracellular. citrate hydroxymutase (EC 4.2.1.3), encoded by Ple7327_1646. KEGG R01324.
- H(+) + 2 Farnesyl diphosphate + NADPH ⇌ 2 diphosphate(3-) + squalene + NADP(+) in the intracellular. squalene synthase (EC 2.5.1.21), encoded by Ple7327_0752. KEGG R06223.
- 2 H(+) + 2-oxoglutarate + Enzyme N6-(lipoyl)lysine ⇌ CO(2) + [Dihydrolipoyllysine-residue succinyltransferase] S-succinyldihydrolipoyllysine in the intracellular. 2-oxoglutarate:[dihydrolipoyllysine-residue succinyltransferase]-lipoyllysine 2-oxidoreductase (decarboxylating, acceptor-succinylating) (EC 1.2.4.2), encoded by Ple7327_1260. KEGG R01700.
- CoA + pyruvate + NAD(+) ⇌ NADH(2-) + CO(2) + acetyl-CoA(4-) in the intracellular. pyruvate:NAD+ 2-oxidoreductase (CoA-acetylating) (EC 1.2.1.-, 1.2.1.51, 1.2.4.1, 1.8.1.4, 2.3.1.12), encoded by Ple7327_0090 or Ple7327_1260 or Ple7327_3112 or Ple7327_3185. KEGG R00209.
- acetyl-CoA(4-) + Carboxybiotin-carboxyl-carrier protein ⇌ malonyl-CoA(5-) + Holo-[carboxylase] in the intracellular. Acetyl-CoA:carbon-dioxide ligase (ADP-forming) (EC 6.4.1.2), encoded by Ple7327_0530 or Ple7327_2454 or Ple7327_3938 or Ple7327_4508. KEGG R04386.
- ATP + bicarbonate + Holo-[carboxylase] ⇌ Carboxybiotin-carboxyl-carrier protein + ADP + phosphate in the intracellular. biotin-carboxyl-carrier-protein:carbon-dioxide ligase (ADP-forming) (EC 6.3.4.14), encoded by Ple7327_2454 or Ple7327_0530 or Ple7327_3938 or Ple7327_4508. KEGG R04385.
- CoA + 2-oxoglutarate + NAD(+) ⇌ NADH(2-) + CO(2) + succinyl-CoA(5-) in the intracellular. 2-Oxoglutarate dehydrogenase complex (EC 1.2.1.52, 1.2.4.2, 1.8.1.4, 2.3.1.61), encoded by Ple7327_1260. KEGG R08549.
- NAD(+) + (2R,3S)-3-isopropylmalate(2-) ⇌ NADH(2-) + CO(2) + 4-methyl-2-oxopentanoate in the intracellular. RXN-13158.c (EC 1.1.1.85), encoded by Ple7327_0541. KEGG R10052.
- 3 H(+) + 2 NADH(2-) + L-histidine zwitterion ⇌ L-histidinol(1+) + H2O + 2 NAD(+) in the intracellular. L-Histidinol:NAD+ oxidoreductase (EC 1.1.1.23), encoded by Ple7327_4002 or Ple7327_4126. KEGG R01158.
- (2S)-2-isopropylmalate(2-) ⇌ (2R,3S)-3-isopropylmalate(2-) in the intracellular. 3-isopropylmalate dehydratase (EC 4.2.1.33), encoded by Ple7327_2426 or Ple7327_2513 or Ple7327_1897. KEGG R10170.
- glycine + L-tyrosine zwitterion + L-aspartate(1-) + L-lysinium(1+) + L-threonine zwitterion + L-isoleucine zwitterion + L-leucine zwitterion + L-valine zwitterion + L-argininium(1+) + L-asparagine zwitterion + glutamate(1-) + L-glutamine zwitterion + L-proline + L-histidine zwitterion + L-alanine zwitterion + L-serine + L-cysteine zwitterion + L-methionine zwitterion + L-phenylalanine + L-tryptophan zwitterion + AMP + GMP(3-) + CMP + UMP(2-) + dAMP + dGMP(2-) + dCMP(2-) + dTMP + glycogen + ATP → ADP + phosphate + biomass in the biomass. BIOMASS_REACTION, no gene assigned.
- 2-iminoacetate + C15815 + L-tyrosine zwitterion ⇌ 4-methyl-5-(2-phosphonatooxyethyl)thiazole(2-) in the intracellular. R07465, encoded by Ple7327_2078. KEGG R07465.
- 4-methyl-5-(2-phosphonatooxyethyl)thiazole(2-) ⇌ C15815 + 1-deoxy-D-xylulose 5-phosphate(2-) + L-tyrosine zwitterion in the intracellular. R07464, encoded by Ple7327_2078. KEGG R07464.